One subsystem of iCEM (opencobra/cobratoolbox), a genome-scale metabolic model of Homo sapiens: 9 reactions and 2 genes.

1. L-gulonate 3-dehydrogenase, EC 1.1.1.45
   NAD+ + L-gulonate <=> H+ + NADH + 3-Dehydro-L-gulonate  (cytosol)

2. Dehydro-L-gulonate decarboxylase, EC 4.1.1.34
   H+ + 3-Dehydro-L-gulonate <=> CO2 + L-xylulose  (cytosol)

3. Xylulose reductase, EC 1.1.1.10
   H+ + NADPH + L-xylulose <=> NADP+ + xylitol  (cytosol)
   Genes: DCXR

4. XYLTD_Dr
   NAD+ + xylitol <=> H+ + NADH + D-xylulose  (cytosol)

5. Xylulokinase, EC 2.7.1.17
   ATP(4-) + D-xylulose => H+ + ADP + D-xylulose 5-phosphate(2-)  (cytosol)
   Genes: XYLB

6. Gulonate dehydrogenase, endoplasmic reticulum, EC 1.1.1.19, 1.1.1.2
   H+ + NADPH + D-Glucuronate <=> NADP+ + L-gulonate  (endoplasmic reticulum)

7. UDPglucuronate uridine-monophosphohydrolase
   H2O + UDP-D-glucuronate => 2 H+ + UMP + D-Glucuronate 1-phosphate  (cytosol)

8. Glucuronate 1-phosphate phosphatase
   H2O + D-Glucuronate 1-phosphate => phosphate + D-Glucuronate  (cytosol)

9. UDP-glucuronate glucuronohydrolase, EC 2.4.1.17, 3.2.1
   H2O + UDP-D-glucuronate => H+ + UDP + D-Glucuronate  (cytosol)

Subsystem: Pentose and Glucuronate Interconversions